One subsystem of EMBL GEMs Stenotrophomonas maltophilia K279a, a genome-scale metabolic model of Stenotrophomonas maltophilia K279a: 11 reactions and 14 genes.
The model file names no subsystems; reactions are grouped by the subsystem or pathway that their identifiers have in BiGG, VMH, KEGG or MetaCyc, so a group may be only a fragment of its pathway.

1. Alanyl aminopeptidase (cys-gly), EC 3.4.13.18
   Cys-Gly + H2O => L-Cysteine + Glycine  (cytosol)
   Genes: K7574_RS01565 or WP_012479103.1 or WP_012481505.1 or WP_044570887.1

2. Cysteine synthase  Thiosulfate, EC 2.5.1.47, 2.5.1.49, 4.2.99.8
   O-Acetyl-L-serine + Reduced thioredoxin + Thiosulfate <=> Acetate + L-Cysteine + H+ + Sulfite + Oxidized thioredoxin  (cytosol)
   Genes: WP_012481123.1

3. Sulfate adenyltransferase, EC 2.7.7.4
   ATP + GTP + H2O + Sulfate => Adenosine 5'-phosphosulfate + GDP + Phosphate + Diphosphate  (cytosol)
   Genes: tuf

4. Adenylyl-sulfate kinase, EC 2.7.1.25
   Adenosine 5'-phosphosulfate + ATP => ADP + H+ + 3'-Phosphoadenylyl sulfate  (cytosol)
   Genes: apbC

5. Phosphoadenylyl-sulfate reductase (thioredoxin), EC 1.8.4.8
   3'-Phosphoadenylyl sulfate + Reduced thioredoxin => 2 H+ + Adenosine 3',5'-bisphosphate + Sulfite + Oxidized thioredoxin  (cytosol)
   Genes: trxA or WP_012480933.1

6. 3',5'-bisphosphate nucleotidase, EC 3.1.3.7
   H2O + Adenosine 3',5'-bisphosphate => AMP + Phosphate  (cytosol)
   Genes: cysQ

7. Phosphoadenylyl-sulfate reductase (glutaredoxin), EC 1.8.4.8
   Glutaredoxin (reduced) + 3'-Phosphoadenylyl sulfate => Glutaredoxin (oxidized) + 2 H+ + Adenosine 3',5'-bisphosphate + Sulfite  (cytosol)
   Genes: grxC or grxD

8. Serine O-acetyltransferase, EC 2.3.1.30
   Acetyl-CoA + L-Serine <=> O-Acetyl-L-serine + CoA  (cytosol)

9. Cysteine synthase, EC 2.5.1.65
   O-Acetyl-L-serine + Hydrogen sulfide => Acetate + L-Cysteine + H+  (cytosol)
   Genes: WP_005411112.1 or WP_012481123.1

10. Cysteine synthase, EC 2.5.1.47, 2.5.1.65
   O-Acetyl-L-serine + Hydrogen sulfide => Acetate + L-Cysteine  (cytosol)
   Genes: WP_012481123.1

11. O-acetyl-L-serine sulfhydrylase, EC 2.5.1.47
   O-Acetyl-L-serine + Thiosulfate => Acetate + S-Sulfo-L-cysteine  (cytosol)
   Genes: K7574_RS09955 or WP_012481123.1

Subsystem: Cysteine Metabolism